PR_BR_Cellulose (itsamit/BovineGut): Glutathione metabolism
Organism: an organism or community that the file does not name
9 reactions and 7 genes.
The model file names no subsystems; reactions are grouped by the subsystem or pathway that their identifiers have in BiGG, VMH, KEGG or MetaCyc, so a group may be only a fragment of its pathway.

reaction | equation | compartment | EC | gene rule | PMID
L cysteinylglycine dipeptidase | Cys-Gly + H2O <-> Glycine + L-Cysteine | c0br | 3.4.11.1, 3.4.11.2, 3.4.11.23 | fig|6666666.1104739.peg.683 or fig|6666666.1104739.peg.1383 | -
gamma-L-Glutamyl-L-cysteine:glycine ligase (ADP-forming) | ATP + Glycine + gamma-Glutamylcysteine -> ADP + Phosphate + H+ + GSH | c0br | 6.3.2.3 | - | -
Thiosulfate:thiol sulfurtransferase | 2 GSH + H2S2O3 <-> Oxidized glutathione + H+ + Sulfite + H2S | c0br | 2.8.1.3 | fig|6666666.1104739.peg.539 | -
L-Glutamate:L-cysteine gamma-ligase (ADP-forming) | ATP + L-Glutamate + L-Cysteine -> gamma-Glutamylcysteine + ADP + Phosphate + H+ | c0br | 6.3.2.2 | - | -
Isocitrate:NADP+ oxidoreductase (decarboxylating) | NADP + Isocitrate -> NADPH + CO2 + 2-Oxoglutarate | c0br | 1.1.1.42 | - | -
L cysteinylglycine dipeptidase | Cys-Gly + H2O <-> Glycine + L-Cysteine | c0pr | 3.4.11.1, 3.4.11.2, 3.4.11.23 | fig|6666666.670881.peg.772 or fig|6666666.670881.peg.2206 | -
glutathione gamma glutamylaminopeptidase | L-Glutamate + Cys-Gly -> GSH + H2O | c0pr | 2.3.2.2, 3.4.19.13 | unknown gene | -
Glutathione:hydrogen-peroxide oxidoreductase | H2O2 + 2 GSH -> 2 H2O + Oxidized glutathione | c0pr | 1.11.1.9 | fig|6666666.670881.peg.2912 or fig|6666666.670881.peg.1416 or fig|6666666.670881.peg.1416 or fig|6666666.670881.peg.2912 | -
glutathione:NADP+ oxidoreductase | Oxidized glutathione + H+ + NADPH -> NADP + 2 GSH | c0pr | 1.6.4.2, 1.8.1.7 | unknown gene | -